Pathway: Biosynthesis of cofactors - Niveibacterium microcysteis (part 1 of 2)
KEGG pathway niv01240
Organism: Niveibacterium microcysteis (Prokaryotes > Bacteria > Betaproteobacteria > Niveibacterium)
Derived from the reference map by orthology, which does not show that the pathway is active here.
Class: Pathway map

Heme biosynthesis, plants and bacteria, glutamate => heme (module M00121, complete in this genome)
Step 1: L-Glutamate => L-Glutamyl-tRNA(Glu). tRNA(Glu) + L-Glutamate + ATP <=> L-Glutamyl-tRNA(Glu) + Diphosphate + AMP (R05578, EC 6.1.1.17). Catalysed by glutamyl-tRNA synthetase: gltX (JY500_09695).
Step 2: L-Glutamyl-tRNA(Glu) => (S)-4-Amino-5-oxopentanoate. L-Glutamyl-tRNA(Glu) + NADPH + H+ <=> (S)-4-Amino-5-oxopentanoate + tRNA(Glu) + NADP+ (R04109, EC 1.2.1.70). Catalysed by glutamyl-tRNA reductase: JY500_17575.
Step 3: (S)-4-Amino-5-oxopentanoate => 5-Aminolevulinate. 5-Aminolevulinate <=> (S)-4-Amino-5-oxopentanoate (R02272, EC 5.4.3.8). Catalysed by glutamate-1-semialdehyde 2,1-aminomutase: JY500_05085, hemL (JY500_20440).
Step 4: 5-Aminolevulinate => Porphobilinogen. 2 5-Aminolevulinate <=> Porphobilinogen + 2 H2O (R00036, EC 4.2.1.24). Catalysed by porphobilinogen synthase: hemB (JY500_15875).
Step 5: Porphobilinogen => Hydroxymethylbilane. 4 Porphobilinogen + H2O <=> Hydroxymethylbilane + 4 Ammonia (R00084, EC 2.5.1.61). Catalysed by hydroxymethylbilane synthase: hemC (JY500_17505).
Step 6: Hydroxymethylbilane => Uroporphyrinogen III. Hydroxymethylbilane <=> Uroporphyrinogen III + H2O (R03165, EC 4.2.1.75). Catalysed by uroporphyrinogen-III synthase: JY500_17500.
Step 7: Uroporphyrinogen III => Coproporphyrinogen III. Uroporphyrinogen III <=> Coproporphyrinogen III + 4 CO2 (R03197, EC 4.1.1.37). Catalysed by uroporphyrinogen decarboxylase: JY500_21055.
Step 8: Coproporphyrinogen III => Protoporphyrinogen IX. Coproporphyrinogen III + Oxygen <=> Protoporphyrinogen IX + 2 CO2 + 2 H2O (R03220, EC 1.3.3.3). Catalysed by coproporphyrinogen III oxidase: hemF (JY500_17475). Alternatively: Coproporphyrinogen III + 2 S-Adenosyl-L-methionine <=> Protoporphyrinogen IX + 2 CO2 + 2 L-Methionine + 2 5'-Deoxyadenosine (R06895, EC 1.3.98.3). Catalysed by oxygen-independent coproporphyrinogen III oxidase: hemN (JY500_09050).
Step 9: Protoporphyrinogen IX => Protoporphyrin. Protoporphyrinogen IX + 3 Acceptor <=> Protoporphyrin + 3 Reduced acceptor (R12605, EC 1.3.99.-). Catalysed by protoporphyrinogen IX oxidase: JY500_02275.
Step 10: Protoporphyrin => Heme. Protoporphyrin + Fe2+ <=> Heme + 2 H+ (R00310, EC 4.98.1.1). Catalysed by protoporphyrin/coproporphyrin ferrochelatase: JY500_12825.

Cobalamin biosynthesis, cobyrinate a,c-diamide => cobalamin (module M00122, complete in this genome)
Step 1: Cob(II)yrinate a,c diamide => Adenosyl cobyrinate a,c diamide. 2 ATP + 2 Cob(II)yrinate a,c diamide + [Reduced NADPH---hemoprotein reductase] <=> 2 Triphosphate + 2 Adenosyl cobyrinate a,c diamide + [Oxidized NADPH---hemoprotein reductase] (R12184, EC 2.5.1.17). Catalysed by cob(I)alamin adenosyltransferase: JY500_09530.
Step 2: Adenosyl cobyrinate a,c diamide => Adenosyl cobyrinate hexaamide. Adenosyl cobyrinate a,c diamide + 4 L-Glutamine + 4 ATP + 4 H2O <=> Adenosyl cobyrinate hexaamide + 4 L-Glutamate + 4 Orthophosphate + 4 ADP (R05225, EC 6.3.5.10). Catalysed by adenosylcobyric acid synthase: JY500_20335.
Step 3: Adenosyl cobyrinate hexaamide => Adenosyl cobinamide. ATP + Adenosyl cobyrinate hexaamide + (R)-1-Aminopropan-2-ol <=> ADP + Orthophosphate + Adenosyl cobinamide (R07302, EC 6.3.1.10). Catalysed by cobalamin biosynthesis protein CobC: JY500_21835; adenosylcobinamide-phosphate synthase: JY500_13820, JY500_21830.
Step 4: Adenosyl cobinamide => Adenosyl cobinamide phosphate. Adenosyl cobinamide + ATP <=> Adenosyl cobinamide phosphate + ADP (R05221, EC 2.7.1.156). Catalysed by adenosylcobinamide kinase / adenosylcobinamide-phosphate guanylyltransferase: cobU (JY500_03120). Alternatively: Adenosyl cobinamide + GTP <=> Adenosyl cobinamide phosphate + GDP (R06558, EC 2.7.1.156). Catalysed by adenosylcobinamide kinase / adenosylcobinamide-phosphate guanylyltransferase: cobU.
  Alternative to steps 3-4: Adenosyl cobyrinate hexaamide => Adenosyl cobinamide phosphate. Adenosyl cobyrinate hexaamide + D-1-Aminopropan-2-ol O-phosphate + ATP <=> Adenosyl cobinamide phosphate + ADP + Orthophosphate (R06529, EC 6.3.1.10). Catalysed by cobalamin biosynthesis protein CobC: JY500_21835; adenosylcobinamide-phosphate synthase: JY500_13820, JY500_21830.
Step 5: Adenosyl cobinamide phosphate => Adenosine-GDP-cobinamide. Adenosyl cobinamide phosphate + GTP <=> Adenosine-GDP-cobinamide + Diphosphate (R05222, EC 2.7.7.62). Catalysed by adenosylcobinamide kinase / adenosylcobinamide-phosphate guanylyltransferase: cobU.
Step 6: New starting compound: Dimethylbenzimidazole => N1-(5-Phospho-alpha-D-ribosyl)-5,6-dimethylbenzimidazole. Nicotinate D-ribonucleotide + Dimethylbenzimidazole <=> Nicotinate + N1-(5-Phospho-alpha-D-ribosyl)-5,6-dimethylbenzimidazole + H+ (R04148, EC 2.4.2.21). Catalysed by nicotinate-nucleotide--dimethylbenzimidazole phosphoribosyltransferase: cobT (JY500_03115).
Step 7: N1-(5-Phospho-alpha-D-ribosyl)-5,6-dimethylbenzimidazole => alpha-Ribazole. N1-(5-Phospho-alpha-D-ribosyl)-5,6-dimethylbenzimidazole + H2O <=> alpha-Ribazole + Orthophosphate (R04594, EC 3.1.3.73). Catalysed by alpha-ribazole phosphatase: cobC (JY500_03105).
Step 8: Adenosine-GDP-cobinamide + alpha-Ribazole => Cobamide coenzyme. Cobamide coenzyme + GMP <=> Adenosine-GDP-cobinamide + alpha-Ribazole (R05223, EC 2.7.8.26). Catalysed by adenosylcobinamide-GDP ribazoletransferase: JY500_03110.

Pimeloyl-ACP biosynthesis, BioC-BioH pathway, malonyl-ACP => pimeloyl-ACP (module M00572, complete in this genome)
Step 1: Malonyl-[acyl-carrier protein] => Malonyl-[acp] methyl ester. S-Adenosyl-L-methionine + Malonyl-[acyl-carrier protein] <=> S-Adenosyl-L-homocysteine + Malonyl-[acp] methyl ester (R09543, EC 2.1.1.197). Catalysed by malonyl-CoA O-methyltransferase: JY500_13080, JY500_15850.
Step 2: Malonyl-[acp] methyl ester => 3-Ketoglutaryl-[acp] methyl ester. Malonyl-[acp] methyl ester + Malonyl-[acyl-carrier protein] <=> 3-Ketoglutaryl-[acp] methyl ester + CO2 + Acyl-carrier protein (R10115, EC 2.3.1.179, 2.3.1.41). Catalysed by 3-oxoacyl-[acyl-carrier-protein] synthase I: JY500_10380, JY500_15270, JY500_15345; 3-oxoacyl-[acyl-carrier-protein] synthase II: fabF (JY500_14925), JY500_15330.
Step 3: 3-Ketoglutaryl-[acp] methyl ester => 3-Hydroxyglutaryl-[acp] methyl ester. 3-Ketoglutaryl-[acp] methyl ester + NADPH + H+ <=> 3-Hydroxyglutaryl-[acp] methyl ester + NADP+ (R10116, EC 1.1.1.100). Catalysed by 3-oxoacyl-[acyl-carrier protein] reductase: JY500_12315, fabG (JY500_14935), fabG (JY500_15335), JY500_15995.
Step 4: 3-Hydroxyglutaryl-[acp] methyl ester => Enoylglutaryl-[acp] methyl ester. 3-Hydroxyglutaryl-[acp] methyl ester <=> Enoylglutaryl-[acp] methyl ester + H2O (R10117, EC 4.2.1.59). Catalysed by 3-hydroxyacyl-[acyl-carrier-protein] dehydratase: fabZ (JY500_11370).
Step 5: Enoylglutaryl-[acp] methyl ester => Glutaryl-[acp] methyl ester. Enoylglutaryl-[acp] methyl ester + NADPH + H+ <=> Glutaryl-[acp] methyl ester + NADP+ (R10118, EC 1.3.1.10). Catalysed by enoyl-[acyl-carrier protein] reductase I: fabI (JY500_13410).
Step 6: Glutaryl-[acp] methyl ester => 3-Ketopimeloyl-[acp] methyl ester. Glutaryl-[acp] methyl ester + Malonyl-[acyl-carrier protein] <=> 3-Ketopimeloyl-[acp] methyl ester + CO2 + Acyl-carrier protein (R10119, EC 2.3.1.179, 2.3.1.41). Catalysed by 3-oxoacyl-[acyl-carrier-protein] synthase I: JY500_10380, JY500_15270, JY500_15345; 3-oxoacyl-[acyl-carrier-protein] synthase II: fabF, JY500_15330.
Step 7: 3-Ketopimeloyl-[acp] methyl ester => 3-Hydroxypimeloyl-[acp] methyl ester. 3-Ketopimeloyl-[acp] methyl ester + NADPH + H+ <=> 3-Hydroxypimeloyl-[acp] methyl ester + NADP+ (R10120, EC 1.1.1.100). Catalysed by 3-oxoacyl-[acyl-carrier protein] reductase: JY500_12315, fabG, JY500_15995.
Step 8: 3-Hydroxypimeloyl-[acp] methyl ester => Enoylpimeloyl-[acp] methyl ester. 3-Hydroxypimeloyl-[acp] methyl ester <=> Enoylpimeloyl-[acp] methyl ester + H2O (R10121, EC 4.2.1.59). Catalysed by 3-hydroxyacyl-[acyl-carrier-protein] dehydratase: fabZ.
Step 9: Enoylpimeloyl-[acp] methyl ester => Pimeloyl-[acyl-carrier protein] methyl ester. Enoylpimeloyl-[acp] methyl ester + NADPH + H+ <=> Pimeloyl-[acyl-carrier protein] methyl ester + NADP+ (R10122, EC 1.3.1.10). Catalysed by enoyl-[acyl-carrier protein] reductase I: fabI.
Step 10: Pimeloyl-[acyl-carrier protein] methyl ester => Pimeloyl-[acyl-carrier protein]. Pimeloyl-[acyl-carrier protein] methyl ester + H2O <=> Pimeloyl-[acyl-carrier protein] + Methanol (R09725, EC 3.1.1.85). Catalysed by pimeloyl-[acyl-carrier protein] methyl ester esterase: JY500_13075.

Ubiquinone biosynthesis, prokaryotes, chorismate (+ polyprenyl-PP) => ubiquinol (module M00117, complete in this genome)
Step 1: Chorismate <=> 4-Hydroxybenzoate. 4-Hydroxybenzoate + Pyruvate <=> Chorismate (R01302, EC 4.1.3.40). Catalysed by chorismate lyase: JY500_03820.
Step 2: 4-Hydroxybenzoate + all-trans-Polyprenyl diphosphate => 4-Hydroxy-3-polyprenylbenzoate. all-trans-Polyprenyl diphosphate + 4-Hydroxybenzoate <=> 4-Hydroxy-3-polyprenylbenzoate + Diphosphate (R05000, EC 2.5.1.39). Catalysed by 4-hydroxybenzoate polyprenyltransferase: ubiA (JY500_03825).
Step 3: 4-Hydroxy-3-polyprenylbenzoate => 2-Polyprenylphenol. 2-Polyprenylphenol + CO2 <=> 4-Hydroxy-3-polyprenylbenzoate (R04985, EC 4.1.1.98). Catalysed by 4-hydroxy-3-polyprenylbenzoate decarboxylase: ubiD (JY500_03840); flavin prenyltransferase: JY500_02100.
Step 4: 2-Polyprenylphenol => 2-Polyprenyl-6-hydroxyphenol. 2-Polyprenylphenol + NADPH + H+ + Oxygen <=> 2-Polyprenyl-6-hydroxyphenol + NADP+ + H2O (R08768, EC 1.14.13.240). Catalysed by 2-polyprenylphenol 6-hydroxylase: JY500_03580.
Step 5: 2-Polyprenyl-6-hydroxyphenol => 2-Polyprenyl-6-methoxyphenol. 2-Polyprenyl-6-hydroxyphenol + S-Adenosyl-L-methionine <=> 2-Polyprenyl-6-methoxyphenol + S-Adenosyl-L-homocysteine (R08769, EC 2.1.1.222). Catalysed by 2-polyprenyl-6-hydroxyphenyl methylase / 3-demethylubiquinone-9 3-methyltransferase: ubiG (JY500_08080).
Step 6: 2-Polyprenyl-6-methoxyphenol => 2-Methoxy-6-all-trans-polyprenyl-1,4-benzoquinol. 2-Polyprenyl-6-methoxyphenol + Oxygen <=> 2-Methoxy-6-all-trans-polyprenyl-1,4-benzoquinol + H2O (R12658, EC 1.14.13.-). Catalysed by 2-octaprenyl-6-methoxyphenol hydroxylase: JY500_17435.
Step 7: 2-Methoxy-6-all-trans-polyprenyl-1,4-benzoquinol => 5-Methoxy-2-methyl-3-(all-trans-polyprenyl)benzene-1,4-diol. S-Adenosyl-L-methionine + 2-Methoxy-6-all-trans-polyprenyl-1,4-benzoquinol <=> S-Adenosyl-L-homocysteine + 5-Methoxy-2-methyl-3-(all-trans-polyprenyl)benzene-1,4-diol (R09737, EC 2.1.1.201). Catalysed by demethylmenaquinone methyltransferase / 2-methoxy-6-polyprenyl-1,4-benzoquinol methylase: ubiE (JY500_00270).
Step 8: 5-Methoxy-2-methyl-3-(all-trans-polyprenyl)benzene-1,4-diol => 3-Demethylubiquinol. 5-Methoxy-2-methyl-3-(all-trans-polyprenyl)benzene-1,4-diol + Reduced acceptor + Oxygen <=> 3-Demethylubiquinol + Acceptor + H2O (R12067, EC 1.14.99.60). Catalysed by 3-demethoxyubiquinol 3-hydroxylase: coq7 (JY500_06765).
Step 9: 3-Demethylubiquinol => Ubiquinol. S-Adenosyl-L-methionine + 3-Demethylubiquinol <=> S-Adenosyl-L-homocysteine + Ubiquinol (R12657, EC 2.1.1.64). Catalysed by 2-polyprenyl-6-hydroxyphenyl methylase / 3-demethylubiquinone-9 3-methyltransferase: ubiG.

Tetrahydrofolate biosynthesis, GTP => THF (module M00126, complete in this genome)
Step 1: GTP => Formamidopyrimidine nucleoside triphosphate. GTP + H2O <=> Formamidopyrimidine nucleoside triphosphate (R00428, EC 3.5.4.16). Catalysed by GTP cyclohydrolase IA: JY500_10080; GTP cyclohydrolase IB: JY500_06915.
Step 2: Formamidopyrimidine nucleoside triphosphate => 2,5-Diaminopyrimidine nucleoside triphosphate. Formamidopyrimidine nucleoside triphosphate + H2O <=> 2,5-Diaminopyrimidine nucleoside triphosphate + Formate (R05046, EC 3.5.4.16). Catalysed by GTP cyclohydrolase IA: JY500_10080; GTP cyclohydrolase IB: JY500_06915.
Step 3: 2,5-Diaminopyrimidine nucleoside triphosphate <=> 2,5-Diamino-6-(5'-triphosphoryl-3',4'-trihydroxy-2'-oxopentyl)-amino-4-oxopyrimidine (R05048, EC 3.5.4.16). Catalysed by GTP cyclohydrolase IA: JY500_10080; GTP cyclohydrolase IB: JY500_06915.
Step 4: 2,5-Diamino-6-(5'-triphosphoryl-3',4'-trihydroxy-2'-oxopentyl)-amino-4-oxopyrimidine => 7,8-Dihydroneopterin 3'-triphosphate. 7,8-Dihydroneopterin 3'-triphosphate + H2O <=> 2,5-Diamino-6-(5'-triphosphoryl-3',4'-trihydroxy-2'-oxopentyl)-amino-4-oxopyrimidine (R04639, EC 3.5.4.16). Catalysed by GTP cyclohydrolase IA: JY500_10080; GTP cyclohydrolase IB: JY500_06915.
Step 5: 7,8-Dihydroneopterin 3'-triphosphate => Dihydroneopterin phosphate. 7,8-Dihydroneopterin 3'-triphosphate + H2O <=> Dihydroneopterin phosphate + Diphosphate (R04638, EC 3.6.1.67). Catalysed by dihydroneopterin triphosphate diphosphatase: nudB (JY500_05850).
Step 6: Dihydroneopterin phosphate => 7,8-Dihydroneopterin. Reaction R04621. No gene is listed for this step.
  Alternative to steps 5-6: 7,8-Dihydroneopterin 3'-triphosphate => 7,8-Dihydroneopterin. 7,8-Dihydroneopterin 3'-triphosphate + 3 H2O <=> 7,8-Dihydroneopterin + 3 Orthophosphate (R04620, EC 3.1.3.1). Catalysed by alkaline phosphatase: JY500_18540, JY500_18545; alkaline phosphatase D: JY500_12875.
Step 7: 7,8-Dihydroneopterin => 6-(Hydroxymethyl)-7,8-dihydropterin. 7,8-Dihydroneopterin <=> Glycolaldehyde + 6-(Hydroxymethyl)-7,8-dihydropterin (R03504, EC 4.1.2.25). Catalysed by 7,8-dihydroneopterin aldolase/epimerase/oxygenase: JY500_17355.
Step 8: 6-(Hydroxymethyl)-7,8-dihydropterin => 6-Hydroxymethyl-7,8-dihydropterin diphosphate. ATP + 6-(Hydroxymethyl)-7,8-dihydropterin <=> AMP + 6-Hydroxymethyl-7,8-dihydropterin diphosphate (R03503, EC 2.7.6.3). Catalysed by 2-amino-4-hydroxy-6-hydroxymethyldihydropteridine diphosphokinase: folK (JY500_09635).
Step 9: From the product of step 7: 6-(Hydroxymethyl)-7,8-dihydropterin => Dihydropteroate. 6-(Hydroxymethyl)-7,8-dihydropterin + 4-Aminobenzoate <=> Dihydropteroate + H2O (R03066, EC 2.5.1.15). Catalysed by dihydropteroate synthase: folP (JY500_12750).
Step 10: From the product of step 8: 6-Hydroxymethyl-7,8-dihydropterin diphosphate => Dihydropteroate. 6-Hydroxymethyl-7,8-dihydropterin diphosphate + 4-Aminobenzoate <=> Diphosphate + Dihydropteroate (R03067, EC 2.5.1.15). Catalysed by dihydropteroate synthase: folP.
Step 11: Dihydropteroate => Dihydrofolate. ATP + Dihydropteroate + L-Glutamate <=> ADP + Orthophosphate + Dihydrofolate (R02237, EC 6.3.2.12, 6.3.2.17). Catalysed by dihydrofolate synthase / folylpolyglutamate synthase: folC (JY500_12935).
Step 12: Dihydrofolate <=> Tetrahydrofolate. Tetrahydrofolate + NAD+ <=> Dihydrofolate + NADH + H+ (R00936, EC 1.5.1.3). Catalysed by dihydrofolate reductase: JY500_15740. Alternatively: Tetrahydrofolate + NADP+ <=> Dihydrofolate + NADPH + H+ (R00939, EC 1.5.1.3). Catalysed by dihydrofolate reductase: JY500_15740.

Ubiquinone biosynthesis, O2-independent, prokaryotes, chorismate (+ polyprenyl-PP) => ubiquinol (module M00989, complete in this genome)
Step 1: Chorismate <=> 4-Hydroxybenzoate. Reaction R01302 (JY500_03820), as in step 1 of module M00117.
Step 2: 4-Hydroxybenzoate + all-trans-Polyprenyl diphosphate => 4-Hydroxy-3-polyprenylbenzoate. Reaction R05000 (ubiA), as in step 2 of module M00117.
Step 3: 4-Hydroxy-3-polyprenylbenzoate => 2-Polyprenylphenol. Reaction R04985 (ubiD, JY500_02100), as in step 3 of module M00117.
Step 4: 2-Polyprenylphenol => 2-Polyprenyl-6-hydroxyphenol. 2-Polyprenylphenol + Prephenate + Acceptor <=> 2-Polyprenyl-6-hydroxyphenol + Phenylpyruvate + CO2 + Reduced acceptor (R13439, EC 1.97.1.15). Catalysed by 2-(all-trans-polyprenyl)phenol 6-hydroxylase (prephenate) UbiU: JY500_00800; 2-(all-trans-polyprenyl)phenol 6-hydroxylase (prephenate) UbiV: JY500_00795.
Step 5: 2-Polyprenyl-6-hydroxyphenol => 2-Polyprenyl-6-methoxyphenol. Reaction R08769 (ubiG), as in step 5 of module M00117.
Step 6: 2-Polyprenyl-6-methoxyphenol => 2-Methoxy-6-all-trans-polyprenyl-1,4-benzoquinol. 2-Polyprenyl-6-methoxyphenol + Prephenate + Acceptor <=> 2-Methoxy-6-all-trans-polyprenyl-1,4-benzoquinol + Phenylpyruvate + CO2 + Reduced acceptor (R13440, EC 1.97.1.15). Catalysed by 2-(all-trans-polyprenyl)phenol 6-hydroxylase (prephenate) UbiU: JY500_00800; 2-(all-trans-polyprenyl)phenol 6-hydroxylase (prephenate) UbiV: JY500_00795.
Step 7: 2-Methoxy-6-all-trans-polyprenyl-1,4-benzoquinol => 5-Methoxy-2-methyl-3-(all-trans-polyprenyl)benzene-1,4-diol. Reaction R09737 (ubiE), as in step 7 of module M00117.
Step 8: 5-Methoxy-2-methyl-3-(all-trans-polyprenyl)benzene-1,4-diol => 3-Demethylubiquinol. 5-Methoxy-2-methyl-3-(all-trans-polyprenyl)benzene-1,4-diol + Prephenate + Acceptor <=> 3-Demethylubiquinol + Phenylpyruvate + CO2 + Reduced acceptor (R13441, EC 1.97.1.15). Catalysed by 2-(all-trans-polyprenyl)phenol 6-hydroxylase (prephenate) UbiU: JY500_00800; 2-(all-trans-polyprenyl)phenol 6-hydroxylase (prephenate) UbiV: JY500_00795.
Step 9: 3-Demethylubiquinol => Ubiquinol. Reaction R12657 (ubiG), as in step 9 of module M00117.

Pyrimidine ribonucleotide biosynthesis, UMP => UDP/UTP,CDP/CTP (module M00052, complete in this genome)
Step 1: UMP <=> UDP. ATP + UMP <=> ADP + UDP (R00158, EC 2.7.4.22). Catalysed by uridylate kinase: JY500_11415.
Step 2: UDP <=> UTP. ATP + UDP <=> ADP + UTP (R00156, EC 2.7.4.6). Catalysed by nucleoside-diphosphate kinase: ndk (JY500_15615).
Step 3: UTP => CTP. ATP + UTP + Ammonia <=> ADP + Orthophosphate + CTP (R00571, EC 6.3.4.2). Catalysed by CTP synthase: JY500_09505. Alternatively: ATP + UTP + L-Glutamine + H2O <=> ADP + Orthophosphate + CTP + L-Glutamate (R00573, EC 6.3.4.2). Catalysed by CTP synthase: JY500_09505.
Step 4: CTP <=> CDP. ATP + CDP <=> ADP + CTP (R00570, EC 2.7.4.6). Catalysed by nucleoside-diphosphate kinase: ndk.

NAD biosynthesis, aspartate => quinolinate => NAD (module M00115, complete in this genome)
Step 1: L-Aspartate => Iminoaspartate. L-Aspartate + Oxygen <=> Iminoaspartate + Hydrogen peroxide (R00481, EC 1.4.3.16). Catalysed by L-aspartate oxidase: nadB (JY500_14920).
Step 2: Iminoaspartate => Quinolinate. Quinolinate + 2 H2O + Orthophosphate <=> Iminoaspartate + Glycerone phosphate (R04292, EC 2.5.1.72). Catalysed by quinolinate synthase: nadA (JY500_17780).
Step 3: Quinolinate => Nicotinate D-ribonucleotide. Nicotinate D-ribonucleotide + Diphosphate + CO2 <=> Quinolinate + 5-Phospho-alpha-D-ribose 1-diphosphate (R03348, EC 2.4.2.19). Catalysed by nicotinate-nucleotide pyrophosphorylase (carboxylating): nadC (JY500_12015).
Step 4: Nicotinate D-ribonucleotide => Deamino-NAD+. ATP + Nicotinate D-ribonucleotide <=> Diphosphate + Deamino-NAD+ (R03005, EC 2.7.7.18). Catalysed by nicotinate-nucleotide adenylyltransferase: nadD (JY500_17965).
Step 5: Deamino-NAD+ => NAD+. ATP + Deamino-NAD+ + L-Glutamine + H2O <=> AMP + Diphosphate + NAD+ + L-Glutamate (R00257, EC 6.3.5.1). Catalysed by NAD+ synthase (glutamine-hydrolysing): JY500_06275.

Coenzyme A biosynthesis, pantothenate => CoA (module M00120, complete in this genome)
Step 1: Pantothenate => D-4'-Phosphopantothenate. ATP + Pantothenate <=> ADP + D-4'-Phosphopantothenate (R03018, EC 2.7.1.33). Catalysed by type III pantothenate kinase: JY500_17745.
Step 2: D-4'-Phosphopantothenate => (R)-4'-Phosphopantothenoyl-L-cysteine. CTP + D-4'-Phosphopantothenate + L-Cysteine <=> CMP + Diphosphate + (R)-4'-Phosphopantothenoyl-L-cysteine (R04231, EC 6.3.2.5). Catalysed by phosphopantothenoylcysteine decarboxylase / phosphopantothenate---cysteine ligase: coaBC (JY500_14035).
Step 3: (R)-4'-Phosphopantothenoyl-L-cysteine => Pantetheine 4'-phosphate. (R)-4'-Phosphopantothenoyl-L-cysteine <=> Pantetheine 4'-phosphate + CO2 (R03269, EC 4.1.1.36). Catalysed by phosphopantothenoylcysteine decarboxylase / phosphopantothenate---cysteine ligase: coaBC.
Step 4: Pantetheine 4'-phosphate => Dephospho-CoA. ATP + Pantetheine 4'-phosphate <=> Diphosphate + Dephospho-CoA (R03035, EC 2.7.7.3). Catalysed by pantetheine-phosphate adenylyltransferase: coaD (JY500_02985).
Step 5: Dephospho-CoA => CoA. ATP + Dephospho-CoA <=> ADP + CoA (R00130, EC 2.7.1.24). Catalysed by dephospho-CoA kinase: JY500_03505.

Biotin biosynthesis, pimeloyl-ACP/CoA => biotin (module M00123, complete in this genome)
Step 1: Pimeloyl-[acyl-carrier protein] => 8-Amino-7-oxononanoate. Pimeloyl-[acyl-carrier protein] + L-Alanine <=> 8-Amino-7-oxononanoate + Acyl-carrier protein + CO2 (R10124, EC 2.3.1.47). Catalysed by 8-amino-7-oxononanoate synthase: bioF (JY500_13070).
Step 2: New starting compound: Pimeloyl-CoA => 8-Amino-7-oxononanoate. Pimeloyl-CoA + L-Alanine <=> 8-Amino-7-oxononanoate + CoA + CO2 (R03210, EC 2.3.1.47). Catalysed by 8-amino-7-oxononanoate synthase: bioF.
Step 3: 8-Amino-7-oxononanoate => 7,8-Diaminononanoate. S-Adenosyl-L-methionine + 8-Amino-7-oxononanoate <=> S-Adenosyl-4-methylthio-2-oxobutanoate + 7,8-Diaminononanoate (R03231, EC 2.6.1.62). Catalysed by adenosylmethionine---8-amino-7-oxononanoate aminotransferase: JY500_13065.
Step 4: 7,8-Diaminononanoate => Dethiobiotin. ATP + 7,8-Diaminononanoate + CO2 <=> ADP + Orthophosphate + Dethiobiotin (R03182, EC 6.3.3.3). Catalysed by dethiobiotin synthetase: bioD (JY500_13085).
Step 5: Dethiobiotin => Biotin. Dethiobiotin + Sulfur donor + 2 S-Adenosyl-L-methionine + 2 e- + 2 H+ <=> Biotin + 2 L-Methionine + 2 5'-Deoxyadenosine (R01078, EC 2.8.1.6). Catalysed by biotin synthase: bioB (JY500_15820).

Molybdenum cofactor biosynthesis, GTP => molybdenum cofactor (module M00880, complete in this genome)
Step 1: GTP => (8S)-3',8-Cyclo-7,8-dihydroguanosine 5'-triphosphate. GTP + S-Adenosyl-L-methionine + Reduced acceptor <=> (8S)-3',8-Cyclo-7,8-dihydroguanosine 5'-triphosphate + 5'-Deoxyadenosine + L-Methionine + Acceptor (R09394, EC 4.1.99.22). Catalysed by GTP 3',8-cyclase: moaA (JY500_09860).
Step 2: (8S)-3',8-Cyclo-7,8-dihydroguanosine 5'-triphosphate => Precursor Z. (8S)-3',8-Cyclo-7,8-dihydroguanosine 5'-triphosphate + H2O <=> Precursor Z + Diphosphate (R11372, EC 4.6.1.17). Catalysed by cyclic pyranopterin monophosphate synthase: moaC (JY500_15180).
Step 3: Precursor Z => Molybdopterin. Precursor Z + 2 Thiocarboxy-[sulfur-carrier protein] <=> Molybdopterin + 2 Sulfur-carrier protein (R09395, EC 2.8.1.12). Catalysed by molybdopterin synthase catalytic subunit: moaE (JY500_11210).
Step 4: Molybdopterin => Adenylated molybdopterin. ATP + Molybdopterin <=> Diphosphate + Adenylated molybdopterin (R09726, EC 2.7.7.75). Catalysed by molybdopterin adenylyltransferase: mog (JY500_06690).
Step 5: Adenylated molybdopterin => Molybdoenzyme molybdenum cofactor. Adenylated molybdopterin + Molybdate <=> Molybdoenzyme molybdenum cofactor + AMP + H2O (R09735, EC 2.10.1.1). Catalysed by molybdopterin molybdotransferase: JY500_11220.

Adenine ribonucleotide biosynthesis, IMP => ADP,ATP (module M00049, complete in this genome)
Step 1: IMP => N6-(1,2-Dicarboxyethyl)-AMP. GTP + IMP + L-Aspartate <=> GDP + Orthophosphate + N6-(1,2-Dicarboxyethyl)-AMP (R01135, EC 6.3.4.4). Catalysed by adenylosuccinate synthase: JY500_15540.
